Amino Acid Metabolism in Helicobacter pylori 26695
Subsystem of Published model iIT341, a genome-scale metabolic model of Helicobacter pylori 26695. It holds 2 reactions and 2 genes.
The model file names no subsystems; reactions are grouped by the subsystem or pathway that their identifiers have in BiGG, VMH, KEGG or MetaCyc, so a group may be only a fragment of its pathway.

1. L-alanine dehydrogenase, EC 1.4.1.1
   L-Alanine + H2O + NAD+ -> H+ + NADH + Ammonium + Pyruvate  (cytosol)
   Genes: HP1398

2. puta3, EC 1.2.1.88, 1.5.1.12
   L-Glutamate 5-semialdehyde + H2O + NAD+ -> L-Glutamate + 2 H+ + NADH  (cytosol)
   Genes: HP0056